699037.5 (emmamglass/PATHGENN): Drug metabolism - other enzymes
Organism: Clostridioides difficile M68
8 reactions and 14 genes.
The model file names no subsystems; reactions are grouped by the subsystem or pathway that their identifiers have in BiGG, VMH, KEGG or MetaCyc, so a group may be only a fragment of its pathway.
Identifiers like cdc:CD196_0730 are KEGG genes, often of other species, which seem to stand in for this genome's matching genes.

- 5'-Deoxy-5-fluorocytidine + H2O + H+ <=> Doxifluridine + NH3 in the cytosol. 5'-deoxy-5-fluorocytidine aminohydrolase (EC 3.5.4.5), encoded by cdc:CD196_0730 or cdf:CD630_24380.
- 5-Fluorodihydrouracil + H2O <=> 2-Fluoro-3-ureidopropionic acid + H+ in the cytosol. 5,6-dihydro-5-fluorouracil amidohydrolase (EC 3.5.2.2), encoded by cdf:CD630_31780 or cdf:CD630_20830.
- 6-Methylmercaptopurine + PRPP <=> 6-Methylthioinosine-5'-monophosphate + PPi + H+ in the cytosol. 6-Methylthiopurine 5'-Monophosphate Ribonucleotide:Diphosphate Phospho-D-Ribosyltransferase (EC 2.4.2.8), encoded by cdf:CD630_26910 or cdf:CD630_32310.
- Mercaptopurine + PRPP <=> 6-Thioinosine 5'-monophosphate + PPi + H+ in the cytosol. 6-Thioinosine 5'-Monophosphate:Diphosphate Phospho-D-Ribosyltransferase (EC 2.4.2.8), encoded by cdf:CD630_26910 or cdf:CD630_32310.
- 6-Thioinosine 5'-monophosphate + H2O + NAD <=> 6-Thioxanthine 5'-monophosphate + NADH + H+ in the cytosol. 6-thioinosine 5'-monophosphate:NAD+ oxidoreductase (EC 1.1.1.205), encoded by mru:mru_1208 or mka:MK1600 or nir:NSED_00660 or mfs:MFS40622_0148 or cdf:CD630_23350.
- H2O + ATP + L-Glutamine + 6-Thioxanthine 5'-monophosphate <=> 6-Thioguanosine monophosphate + PPi + AMP + L-Glutamate + 3 H+ in the cytosol. 6-Thioxanthine 5'-Monophosphate:L-Glutamine Amido-Ligase (Amp-Forming) (EC 6.3.5.2), encoded by cdf:CD630_01980.
- Thioguanine + PRPP <=> 6-Thioguanosine monophosphate + PPi + H+ in the cytosol. 6-Thioguanosine Monophosphate:Diphosphate Phospho-D-Ribosyltransferase (EC 2.4.2.8), encoded by cdf:CD630_26910 or cdf:CD630_32310.
- 5-Fluorouridine + ATP <=> 5-Fluorouridine monophosphate + ADP + H+ in the cytosol. ATP:5-fluorouridine 5'-phosphotransferase (EC 2.7.1.48), encoded by cdc:CD196_0498 or ial:IALB_0134.

Genes: cdc:CD196_0730, cdf:CD630_24380, cdf:CD630_31780, cdf:CD630_20830, mru:mru_1208, mka:MK1600, nir:NSED_00660, mfs:MFS40622_0148, cdf:CD630_23350, cdf:CD630_26910, cdf:CD630_32310, cdc:CD196_0498, ial:IALB_0134, cdf:CD630_01980